# Biosynthesis of secondary metabolites - Shewanella zhangzhouensis (part 1 of 3)
KEGG pathway szh01110
Organism: Shewanella zhangzhouensis (Prokaryotes > Bacteria > other Gammaproteobacteria > Shewanella)
Genes are placed on KEGG's reference pathway by orthology. The organism may not use every step.
Class: Pathway map

Heme biosynthesis, plants and bacteria, glutamate => heme (module M00121, complete in this genome)
1) L-Glutamate <=> L-Glutamyl-tRNA(Glu). tRNA(Glu) + L-Glutamate + ATP <=> L-Glutamyl-tRNA(Glu) + Diphosphate + AMP (R05578, EC 6.1.1.17). Catalysed by glutamyl-tRNA synthetase: gltX (K0H63_12365).
2) L-Glutamyl-tRNA(Glu) <=> (S)-4-Amino-5-oxopentanoate. L-Glutamyl-tRNA(Glu) + NADPH + H+ <=> (S)-4-Amino-5-oxopentanoate + tRNA(Glu) + NADP+ (R04109, EC 1.2.1.70). Catalysed by glutamyl-tRNA reductase: hemA (K0H63_14220).
3) (S)-4-Amino-5-oxopentanoate <=> 5-Aminolevulinate. 5-Aminolevulinate <=> (S)-4-Amino-5-oxopentanoate (R02272, EC 5.4.3.8). Catalysed by glutamate-1-semialdehyde 2,1-aminomutase: hemL (K0H63_04595), K0H63_07930.
4) 5-Aminolevulinate <=> Porphobilinogen. 2 5-Aminolevulinate <=> Porphobilinogen + 2 H2O (R00036, EC 4.2.1.24). Catalysed by porphobilinogen synthase: hemB (K0H63_17555).
5) Porphobilinogen <=> Hydroxymethylbilane. 4 Porphobilinogen + H2O <=> Hydroxymethylbilane + 4 Ammonia (R00084, EC 2.5.1.61). Catalysed by hydroxymethylbilane synthase: hemC (K0H63_17800).
6) Hydroxymethylbilane <=> Uroporphyrinogen III. Hydroxymethylbilane <=> Uroporphyrinogen III + H2O (R03165, EC 4.2.1.75). Catalysed by uroporphyrinogen-III synthase: K0H63_17805.
7) Uroporphyrinogen III <=> Coproporphyrinogen III. Uroporphyrinogen III <=> Coproporphyrinogen III + 4 CO2 (R03197, EC 4.1.1.37). Catalysed by uroporphyrinogen decarboxylase: hemE (K0H63_02075).
8) Coproporphyrinogen III <=> Protoporphyrinogen IX. Coproporphyrinogen III + Oxygen <=> Protoporphyrinogen IX + 2 CO2 + 2 H2O (R03220, EC 1.3.3.3). Catalysed by coproporphyrinogen III oxidase: hemF (K0H63_00195). Alternatively: Coproporphyrinogen III + 2 S-Adenosyl-L-methionine <=> Protoporphyrinogen IX + 2 CO2 + 2 L-Methionine + 2 5'-Deoxyadenosine (R06895, EC 1.3.98.3). Catalysed by oxygen-independent coproporphyrinogen III oxidase: hemN (K0H63_00395).
9) Protoporphyrinogen IX <=> Protoporphyrin. Protoporphyrinogen IX + 3 Quinone <=> Protoporphyrin + 3 Hydroquinone (R09489, EC 1.3.5.3). Catalysed by menaquinone-dependent protoporphyrinogen oxidase: hemG (K0H63_00125), hemG (K0H63_00135), hemG (K0H63_15860).
10) Protoporphyrin <=> Heme. Protoporphyrin + Fe2+ <=> Heme + 2 H+ (R00310, EC 4.98.1.1). Catalysed by protoporphyrin/coproporphyrin ferrochelatase: hemH (K0H63_07120).

Histidine biosynthesis, PRPP => histidine (module M00026, complete in this genome)
1) 5-Phospho-alpha-D-ribose 1-diphosphate <=> 1-(5-Phospho-D-ribosyl)-ATP. 1-(5-Phospho-D-ribosyl)-ATP + Diphosphate <=> ATP + 5-Phospho-alpha-D-ribose 1-diphosphate (R01071, EC 2.4.2.17). Catalysed by ATP phosphoribosyltransferase: hisG (K0H63_10935).
2) 1-(5-Phospho-D-ribosyl)-ATP <=> Phosphoribosyl-AMP. 1-(5-Phospho-D-ribosyl)-ATP + H2O <=> Phosphoribosyl-AMP + Diphosphate (R04035, EC 3.6.1.31). Catalysed by phosphoribosyl-AMP cyclohydrolase / phosphoribosyl-ATP pyrophosphohydrolase: K0H63_10970.
3) Phosphoribosyl-AMP <=> 5-(5-Phospho-D-ribosylaminoformimino)-1-(5-phosphoribosyl)-imidazole-4-carboxamide. Phosphoribosyl-AMP + H2O <=> 5-(5-Phospho-D-ribosylaminoformimino)-1-(5-phosphoribosyl)-imidazole-4-carboxamide (R04037, EC 3.5.4.19). Catalysed by phosphoribosyl-AMP cyclohydrolase / phosphoribosyl-ATP pyrophosphohydrolase: K0H63_10970.
4) 5-(5-Phospho-D-ribosylaminoformimino)-1-(5-phosphoribosyl)-imidazole-4-carboxamide <=> N-(5'-Phospho-D-1'-ribulosylformimino)-5-amino-1-(5''-phospho-D-ribosyl)-4-imidazolecarboxamide (R04640, EC 5.3.1.16). Catalysed by phosphoribosylformimino-5-aminoimidazole carboxamide ribotide isomerase: hisA (K0H63_10960).
5) N-(5'-Phospho-D-1'-ribulosylformimino)-5-amino-1-(5''-phospho-D-ribosyl)-4-imidazolecarboxamide <=> D-erythro-1-(Imidazol-4-yl)glycerol 3-phosphate. N-(5'-Phospho-D-1'-ribulosylformimino)-5-amino-1-(5''-phospho-D-ribosyl)-4-imidazolecarboxamide + L-Glutamine <=> D-erythro-1-(Imidazol-4-yl)glycerol 3-phosphate + 1-(5'-Phosphoribosyl)-5-amino-4-imidazolecarboxamide + L-Glutamate (R04558, EC 4.3.2.10). Catalysed by imidazole glycerol-phosphate synthase subunit HisF: hisF (K0H63_10965); imidazole glycerol-phosphate synthase subunit HisH: hisH (K0H63_10955).
6) D-erythro-1-(Imidazol-4-yl)glycerol 3-phosphate <=> 3-(Imidazol-4-yl)-2-oxopropyl phosphate. D-erythro-1-(Imidazol-4-yl)glycerol 3-phosphate <=> 3-(Imidazol-4-yl)-2-oxopropyl phosphate + H2O (R03457, EC 4.2.1.19). Catalysed by imidazoleglycerol-phosphate dehydratase / histidinol-phosphatase: hisB (K0H63_10950).
7) 3-(Imidazol-4-yl)-2-oxopropyl phosphate <=> L-Histidinol phosphate. L-Histidinol phosphate + 2-Oxoglutarate <=> 3-(Imidazol-4-yl)-2-oxopropyl phosphate + L-Glutamate (R03243, EC 2.6.1.9). Catalysed by histidinol-phosphate aminotransferase: hisC (K0H63_10945).
8) L-Histidinol phosphate <=> L-Histidinol. L-Histidinol phosphate + H2O <=> L-Histidinol + Orthophosphate (R03013, EC 3.1.3.15). Catalysed by imidazoleglycerol-phosphate dehydratase / histidinol-phosphatase: hisB.
9) L-Histidinol <=> L-Histidinal. L-Histidinol + NAD+ <=> L-Histidinal + NADH + H+ (R03012, EC 1.1.1.23). Catalysed by histidinol dehydrogenase: hisD (K0H63_10940).
10) L-Histidinal <=> L-Histidine. L-Histidinal + H2O + NAD+ <=> L-Histidine + NADH + H+ (R01163, EC 1.1.1.23). Catalysed by histidinol dehydrogenase: hisD.

Riboflavin biosynthesis, plants and bacteria, GTP => riboflavin/FMN/FAD (module M00125, complete in this genome)
1) GTP <=> 2,5-Diamino-6-(5-phospho-D-ribosylamino)pyrimidin-4(3H)-one. GTP + 4 H2O <=> Formate + 2,5-Diamino-6-(5-phospho-D-ribosylamino)pyrimidin-4(3H)-one + 2 Orthophosphate (R00425, EC 3.5.4.25). Catalysed by GTP cyclohydrolase II: ribA (K0H63_06930); 3,4-dihydroxy 2-butanone 4-phosphate synthase / GTP cyclohydrolase II: ribB (K0H63_05510).
2) 2,5-Diamino-6-(5-phospho-D-ribosylamino)pyrimidin-4(3H)-one <=> 5-Amino-6-(5'-phosphoribosylamino)uracil. 2,5-Diamino-6-(5-phospho-D-ribosylamino)pyrimidin-4(3H)-one + H2O <=> 5-Amino-6-(5'-phosphoribosylamino)uracil + Ammonia (R03459, EC 3.5.4.26). Catalysed by diaminohydroxyphosphoribosylaminopyrimidine deaminase / 5-amino-6-(5-phosphoribosylamino)uracil reductase: ribD (K0H63_05500).
3) 5-Amino-6-(5'-phosphoribosylamino)uracil <=> 5-Amino-6-(5'-phospho-D-ribitylamino)uracil. 5-Amino-6-(5'-phospho-D-ribitylamino)uracil + NADP+ <=> 5-Amino-6-(5'-phosphoribosylamino)uracil + NADPH + H+ (R03458, EC 1.1.1.193). Catalysed by diaminohydroxyphosphoribosylaminopyrimidine deaminase / 5-amino-6-(5-phosphoribosylamino)uracil reductase: ribD.
4) 5-Amino-6-(5'-phospho-D-ribitylamino)uracil <=> 5-Amino-6-(1-D-ribitylamino)uracil. 5-Amino-6-(5'-phospho-D-ribitylamino)uracil + H2O <=> 5-Amino-6-(1-D-ribitylamino)uracil + Orthophosphate (R07280, EC 3.1.3.104). Catalysed by FMN hydrolase / 5-amino-6-(5-phospho-D-ribitylamino)uracil phosphatase: K0H63_17760.
5) New starting compound: D-Ribulose 5-phosphate <=> L-3,4-Dihydroxybutan-2-one 4-phosphate. D-Ribulose 5-phosphate <=> L-3,4-Dihydroxybutan-2-one 4-phosphate + Formate (R07281, EC 4.1.99.12). Catalysed by 3,4-dihydroxy 2-butanone 4-phosphate synthase: ribB (K0H63_00685); 3,4-dihydroxy 2-butanone 4-phosphate synthase / GTP cyclohydrolase II: ribB.
6) 5-Amino-6-(1-D-ribitylamino)uracil + L-3,4-Dihydroxybutan-2-one 4-phosphate <=> 6,7-Dimethyl-8-(D-ribityl)lumazine. 5-Amino-6-(1-D-ribitylamino)uracil + L-3,4-Dihydroxybutan-2-one 4-phosphate <=> 6,7-Dimethyl-8-(D-ribityl)lumazine + 2 H2O + Orthophosphate (R04457, EC 2.5.1.78). Catalysed by 6,7-dimethyl-8-ribityllumazine synthase: ribE (K0H63_05515).
7) 6,7-Dimethyl-8-(D-ribityl)lumazine <=> Riboflavin. 2 6,7-Dimethyl-8-(D-ribityl)lumazine <=> Riboflavin + 5-Amino-6-(1-D-ribitylamino)uracil (R00066, EC 2.5.1.9). Catalysed by riboflavin synthase: K0H63_05505, K0H63_09865.
8) Riboflavin <=> FMN. ATP + Riboflavin <=> ADP + FMN (R00549, EC 2.7.1.26). Catalysed by riboflavin kinase / FMN adenylyltransferase: ribF (K0H63_05015).
9) FMN <=> FAD. ATP + FMN <=> Diphosphate + FAD (R00161, EC 2.7.7.2). Catalysed by riboflavin kinase / FMN adenylyltransferase: ribF.

Menaquinone biosynthesis, chorismate (+ polyprenyl-PP) => menaquinol (module M00116, complete in this genome)
1) Chorismate <=> Isochorismate (R01717, EC 5.4.4.2). Catalysed by menaquinone-specific isochorismate synthase: K0H63_00615.
2) Isochorismate <=> 2-Succinyl-5-enolpyruvyl-6-hydroxy-3-cyclohexene-1-carboxylate. Isochorismate + 2-Oxoglutarate <=> 2-Succinyl-5-enolpyruvyl-6-hydroxy-3-cyclohexene-1-carboxylate + CO2 (R08165, EC 2.2.1.9). Catalysed by 2-succinyl-5-enolpyruvyl-6-hydroxy-3-cyclohexene-1-carboxylate synthase: menD (K0H63_18905).
3) 2-Succinyl-5-enolpyruvyl-6-hydroxy-3-cyclohexene-1-carboxylate <=> (1R,6R)-6-Hydroxy-2-succinylcyclohexa-2,4-diene-1-carboxylate. 2-Succinyl-5-enolpyruvyl-6-hydroxy-3-cyclohexene-1-carboxylate <=> (1R,6R)-6-Hydroxy-2-succinylcyclohexa-2,4-diene-1-carboxylate + Pyruvate (R08166, EC 4.2.99.20). Catalysed by 2-succinyl-6-hydroxy-2,4-cyclohexadiene-1-carboxylate synthase: menH (K0H63_18910).
4) (1R,6R)-6-Hydroxy-2-succinylcyclohexa-2,4-diene-1-carboxylate <=> 2-Succinylbenzoate. 2-Succinylbenzoate + H2O <=> (1R,6R)-6-Hydroxy-2-succinylcyclohexa-2,4-diene-1-carboxylate (R04031, EC 4.2.1.113). Catalysed by o-succinylbenzoate synthase: menC (K0H63_18915).
5) 2-Succinylbenzoate <=> 2-Succinylbenzoyl-CoA. ATP + 2-Succinylbenzoate + CoA <=> AMP + Diphosphate + 2-Succinylbenzoyl-CoA (R04030, EC 6.2.1.26). Catalysed by o-succinylbenzoate---CoA ligase: menE (K0H63_18920).
6) 2-Succinylbenzoyl-CoA <=> 1,4-Dihydroxy-2-naphthoyl-CoA. 2-Succinylbenzoyl-CoA <=> 1,4-Dihydroxy-2-naphthoyl-CoA + H2O (R07263, EC 4.1.3.36). Catalysed by naphthoate synthase: K0H63_19845.
7) 1,4-Dihydroxy-2-naphthoyl-CoA <=> 1,4-Dihydroxy-2-naphthoate. 1,4-Dihydroxy-2-naphthoyl-CoA + H2O <=> 1,4-Dihydroxy-2-naphthoate + CoA (R07262, EC 3.1.2.28). Catalysed by 1,4-dihydroxy-2-naphthoyl-CoA hydrolase: K0H63_16145.
8) 1,4-Dihydroxy-2-naphthoate + all-trans-Polyprenyl diphosphate <=> Demethylmenaquinol. all-trans-Polyprenyl diphosphate + 1,4-Dihydroxy-2-naphthoate <=> Demethylmenaquinol + Diphosphate + CO2 (R10757, EC 2.5.1.74). Catalysed by 1,4-dihydroxy-2-naphthoate polyprenyltransferase: K0H63_07330.
9) Demethylmenaquinol <=> Menaquinol. Demethylmenaquinol + S-Adenosyl-L-methionine <=> Menaquinol + S-Adenosyl-L-homocysteine (R09736, EC 2.1.1.163). Catalysed by demethylmenaquinone methyltransferase / 2-methoxy-6-polyprenyl-1,4-benzoquinol methylase: ubiE (K0H63_17510).

Ubiquinone biosynthesis, prokaryotes, chorismate (+ polyprenyl-PP) => ubiquinol (module M00117, complete in this genome)
1) Chorismate <=> 4-Hydroxybenzoate. 4-Hydroxybenzoate + Pyruvate <=> Chorismate (R01302, EC 4.1.3.40). Catalysed by chorismate lyase: K0H63_19765.
2) 4-Hydroxybenzoate + all-trans-Polyprenyl diphosphate <=> 4-Hydroxy-3-polyprenylbenzoate. all-trans-Polyprenyl diphosphate + 4-Hydroxybenzoate <=> 4-Hydroxy-3-polyprenylbenzoate + Diphosphate (R05000, EC 2.5.1.39). Catalysed by 4-hydroxybenzoate polyprenyltransferase: ubiA (K0H63_02250).
3) 4-Hydroxy-3-polyprenylbenzoate <=> 2-Polyprenylphenol. 2-Polyprenylphenol + CO2 <=> 4-Hydroxy-3-polyprenylbenzoate (R04985, EC 4.1.1.98). Catalysed by 4-hydroxy-3-polyprenylbenzoate decarboxylase: ubiD (K0H63_02280); flavin prenyltransferase: K0H63_04240.
4) 2-Polyprenylphenol <=> 2-Polyprenyl-6-hydroxyphenol. 2-Polyprenylphenol + NADPH + H+ + Oxygen <=> 2-Polyprenyl-6-hydroxyphenol + NADP+ + H2O (R08768, EC 1.14.13.240). Catalysed by 2-polyprenylphenol 6-hydroxylase: K0H63_15065.
5) 2-Polyprenyl-6-hydroxyphenol <=> 2-Polyprenyl-6-methoxyphenol. 2-Polyprenyl-6-hydroxyphenol + S-Adenosyl-L-methionine <=> 2-Polyprenyl-6-methoxyphenol + S-Adenosyl-L-homocysteine (R08769, EC 2.1.1.222). Catalysed by 2-polyprenyl-6-hydroxyphenyl methylase / 3-demethylubiquinone-9 3-methyltransferase: ubiG (K0H63_09295).
6) 2-Polyprenyl-6-methoxyphenol <=> 2-Methoxy-6-all-trans-polyprenyl-1,4-benzoquinol. 2-Polyprenyl-6-methoxyphenol + Oxygen <=> 2-Methoxy-6-all-trans-polyprenyl-1,4-benzoquinol + H2O (R12658, EC 1.14.13.-). Catalysed by 2-octaprenyl-6-methoxyphenol hydroxylase: ubiH (K0H63_15070).
7) 2-Methoxy-6-all-trans-polyprenyl-1,4-benzoquinol <=> 5-Methoxy-2-methyl-3-(all-trans-polyprenyl)benzene-1,4-diol. S-Adenosyl-L-methionine + 2-Methoxy-6-all-trans-polyprenyl-1,4-benzoquinol <=> S-Adenosyl-L-homocysteine + 5-Methoxy-2-methyl-3-(all-trans-polyprenyl)benzene-1,4-diol (R09737, EC 2.1.1.201). Catalysed by demethylmenaquinone methyltransferase / 2-methoxy-6-polyprenyl-1,4-benzoquinol methylase: ubiE.
8) 5-Methoxy-2-methyl-3-(all-trans-polyprenyl)benzene-1,4-diol <=> 3-Demethylubiquinol. 5-Methoxy-2-methyl-3-(all-trans-polyprenyl)benzene-1,4-diol + Reduced acceptor + Oxygen <=> 3-Demethylubiquinol + Acceptor + H2O (R12067, EC 1.14.99.60). Catalysed by 3-demethoxyubiquinol 3-hydroxylase: K0H63_14280.
9) 3-Demethylubiquinol <=> Ubiquinol. S-Adenosyl-L-methionine + 3-Demethylubiquinol <=> S-Adenosyl-L-homocysteine + Ubiquinol (R12657, EC 2.1.1.64). Catalysed by 2-polyprenyl-6-hydroxyphenyl methylase / 3-demethylubiquinone-9 3-methyltransferase: ubiG.

Ubiquinone biosynthesis, O2-independent, prokaryotes, chorismate (+ polyprenyl-PP) => ubiquinol (module M00989, complete in this genome)
1) Chorismate <=> 4-Hydroxybenzoate. Reaction R01302 (K0H63_19765), as in step 1 of module M00117.
2) 4-Hydroxybenzoate + all-trans-Polyprenyl diphosphate <=> 4-Hydroxy-3-polyprenylbenzoate. Reaction R05000 (ubiA), as in step 2 of module M00117.
3) 4-Hydroxy-3-polyprenylbenzoate <=> 2-Polyprenylphenol. Reaction R04985 (ubiD, K0H63_04240), as in step 3 of module M00117.
4) 2-Polyprenylphenol <=> 2-Polyprenyl-6-hydroxyphenol. 2-Polyprenylphenol + Prephenate + Acceptor <=> 2-Polyprenyl-6-hydroxyphenol + Phenylpyruvate + CO2 + Reduced acceptor (R13439, EC 1.97.1.15). Catalysed by 2-(all-trans-polyprenyl)phenol 6-hydroxylase (prephenate) UbiU: K0H63_05410; 2-(all-trans-polyprenyl)phenol 6-hydroxylase (prephenate) UbiV: K0H63_05405.
5) 2-Polyprenyl-6-hydroxyphenol <=> 2-Polyprenyl-6-methoxyphenol. Reaction R08769 (ubiG), as in step 5 of module M00117.
6) 2-Polyprenyl-6-methoxyphenol <=> 2-Methoxy-6-all-trans-polyprenyl-1,4-benzoquinol. 2-Polyprenyl-6-methoxyphenol + Prephenate + Acceptor <=> 2-Methoxy-6-all-trans-polyprenyl-1,4-benzoquinol + Phenylpyruvate + CO2 + Reduced acceptor (R13440, EC 1.97.1.15). Catalysed by 2-(all-trans-polyprenyl)phenol 6-hydroxylase (prephenate) UbiU: K0H63_05410; 2-(all-trans-polyprenyl)phenol 6-hydroxylase (prephenate) UbiV: K0H63_05405.
7) 2-Methoxy-6-all-trans-polyprenyl-1,4-benzoquinol <=> 5-Methoxy-2-methyl-3-(all-trans-polyprenyl)benzene-1,4-diol. Reaction R09737 (ubiE), as in step 7 of module M00117.
8) 5-Methoxy-2-methyl-3-(all-trans-polyprenyl)benzene-1,4-diol <=> 3-Demethylubiquinol. 5-Methoxy-2-methyl-3-(all-trans-polyprenyl)benzene-1,4-diol + Prephenate + Acceptor <=> 3-Demethylubiquinol + Phenylpyruvate + CO2 + Reduced acceptor (R13441, EC 1.97.1.15). Catalysed by 2-(all-trans-polyprenyl)phenol 6-hydroxylase (prephenate) UbiU: K0H63_05410; 2-(all-trans-polyprenyl)phenol 6-hydroxylase (prephenate) UbiV: K0H63_05405.
9) 3-Demethylubiquinol <=> Ubiquinol. Reaction R12657 (ubiG), as in step 9 of module M00117.

Shikimate pathway, phosphoenolpyruvate + erythrose-4P => chorismate (module M00022, complete in this genome)
1) Phosphoenolpyruvate + D-Erythrose 4-phosphate <=> 2-Dehydro-3-deoxy-D-arabino-heptonate 7-phosphate. Phosphoenolpyruvate + D-Erythrose 4-phosphate + H2O <=> 2-Dehydro-3-deoxy-D-arabino-heptonate 7-phosphate + Orthophosphate (R01826, EC 2.5.1.54). Catalysed by 3-deoxy-7-phosphoheptulonate synthase: aroG (K0H63_03670), K0H63_04865, K0H63_11600.
2) 2-Dehydro-3-deoxy-D-arabino-heptonate 7-phosphate <=> 3-Dehydroquinate. 2-Dehydro-3-deoxy-D-arabino-heptonate 7-phosphate <=> 3-Dehydroquinate + Orthophosphate (R03083, EC 4.2.3.4). Catalysed by 3-dehydroquinate synthase: aroB (K0H63_18430).
3) 3-Dehydroquinate <=> 3-Dehydroshikimate. 3-Dehydroquinate <=> 3-Dehydroshikimate + H2O (R03084, EC 4.2.1.10). Catalysed by 3-dehydroquinate dehydratase II: aroQ (K0H63_17470).
4) 3-Dehydroshikimate <=> Shikimate. Shikimate + NADP+ <=> 3-Dehydroshikimate + NADPH + H+ (R02413, EC 1.1.1.25). Catalysed by shikimate dehydrogenase: aroE (K0H63_00205).
5) Shikimate <=> Shikimate 3-phosphate. ATP + Shikimate <=> ADP + Shikimate 3-phosphate (R02412, EC 2.7.1.71). Catalysed by shikimate kinase: aroK (K0H63_18435).
6) Shikimate 3-phosphate <=> 5-O-(1-Carboxyvinyl)-3-phosphoshikimate. Phosphoenolpyruvate + Shikimate 3-phosphate <=> Orthophosphate + 5-O-(1-Carboxyvinyl)-3-phosphoshikimate (R03460, EC 2.5.1.19). Catalysed by 3-phosphoshikimate 1-carboxyvinyltransferase: aroA (K0H63_09315).
7) 5-O-(1-Carboxyvinyl)-3-phosphoshikimate <=> Chorismate. 5-O-(1-Carboxyvinyl)-3-phosphoshikimate <=> Chorismate + Orthophosphate (R01714, EC 4.2.3.5). Catalysed by chorismate synthase: aroC (K0H63_12065).

Tryptophan biosynthesis, chorismate => tryptophan (module M00023, complete in this genome)
1) Chorismate <=> Anthranilate. Chorismate + Ammonia <=> Anthranilate + Pyruvate + H2O (R00985, EC 4.1.3.27). Catalysed by anthranilate synthase component I: K0H63_11915; anthranilate synthase component II: K0H63_11920. Alternatively: Chorismate + L-Glutamine <=> Anthranilate + Pyruvate + L-Glutamate (R00986, EC 4.1.3.27). Catalysed by anthranilate synthase component I: K0H63_11915; anthranilate synthase component II: K0H63_11920.
2) Anthranilate <=> N-(5-Phospho-D-ribosyl)anthranilate. N-(5-Phospho-D-ribosyl)anthranilate + Diphosphate <=> Anthranilate + 5-Phospho-alpha-D-ribose 1-diphosphate (R01073, EC 2.4.2.18). Catalysed by anthranilate phosphoribosyltransferase: trpD (K0H63_11925).
3) N-(5-Phospho-D-ribosyl)anthranilate <=> 1-(2-Carboxyphenylamino)-1-deoxy-D-ribulose 5-phosphate (R03509, EC 5.3.1.24). Catalysed by indole-3-glycerol phosphate synthase / phosphoribosylanthranilate isomerase: trpCF (K0H63_11930).
4) 1-(2-Carboxyphenylamino)-1-deoxy-D-ribulose 5-phosphate <=> Indoleglycerol phosphate. 1-(2-Carboxyphenylamino)-1-deoxy-D-ribulose 5-phosphate <=> Indoleglycerol phosphate + CO2 + H2O (R03508, EC 4.1.1.48). Catalysed by indole-3-glycerol phosphate synthase / phosphoribosylanthranilate isomerase: trpCF.
5) Indoleglycerol phosphate <=> L-Tryptophan. L-Serine + Indoleglycerol phosphate <=> L-Tryptophan + D-Glyceraldehyde 3-phosphate + H2O (R02722, EC 4.2.1.20). Catalysed by tryptophan synthase alpha chain: trpA (K0H63_11940); tryptophan synthase beta chain: trpB (K0H63_11935).

Glyoxylate cycle (module M00012, complete in this genome)
1) Acetyl-CoA + Oxaloacetate <=> Citrate. Citrate + CoA <=> Acetyl-CoA + H2O + Oxaloacetate (R00351, EC 2.3.3.1, 2.3.3.5). Catalysed by citrate synthase: K0H63_07625; 2-methylcitrate synthase: prpC (K0H63_18065).
2) Citrate <=> cis-Aconitate. Citrate <=> cis-Aconitate + H2O (R01325, EC 4.2.1.3). Catalysed by aconitate hydratase 2 / 2-methylisocitrate dehydratase: acnB (K0H63_02045).
3) cis-Aconitate <=> Isocitrate. Isocitrate <=> cis-Aconitate + H2O (R01900, EC 4.2.1.3). Catalysed by aconitate hydratase 2 / 2-methylisocitrate dehydratase: acnB.
4) Isocitrate <=> Glyoxylate. Isocitrate <=> Succinate + Glyoxylate (R00479, EC 4.1.3.1). Catalysed by isocitrate/methylisocitrate lyase: aceA (K0H63_13200).
5) Acetyl-CoA + Glyoxylate <=> (S)-Malate. (S)-Malate + CoA <=> Acetyl-CoA + H2O + Glyoxylate (R00472, EC 2.3.3.9). Catalysed by malate synthase: aceB (K0H63_13205).
6) (S)-Malate <=> Oxaloacetate. (S)-Malate + NAD+ <=> Oxaloacetate + NADH + H+ (R00342, EC 1.1.1.37). Catalysed by malate dehydrogenase: mdh (K0H63_03740).

Threonine biosynthesis, aspartate => homoserine => threonine (module M00018, complete in this genome)
1) L-Aspartate <=> 4-Phospho-L-aspartate. ATP + L-Aspartate <=> ADP + 4-Phospho-L-aspartate (R00480, EC 2.7.2.4). Catalysed by aspartate kinase: lysC (K0H63_03400), K0H63_05665; bifunctional aspartokinase / homoserine dehydrogenase 1: thrA (K0H63_04925); bifunctional aspartokinase / homoserine dehydrogenase 2: K0H63_17335.
2) 4-Phospho-L-aspartate <=> L-Aspartate 4-semialdehyde. L-Aspartate 4-semialdehyde + Orthophosphate + NADP+ <=> 4-Phospho-L-aspartate + NADPH + H+ (R02291, EC 1.2.1.11). Catalysed by aspartate-semialdehyde dehydrogenase: K0H63_12030.
3) L-Aspartate 4-semialdehyde <=> L-Homoserine. L-Homoserine + NAD+ <=> L-Aspartate 4-semialdehyde + NADH + H+ (R01773, EC 1.1.1.3). Catalysed by bifunctional aspartokinase / homoserine dehydrogenase 1: thrA; bifunctional aspartokinase / homoserine dehydrogenase 2: K0H63_17335. Alternatively: L-Homoserine + NADP+ <=> L-Aspartate 4-semialdehyde + NADPH + H+ (R01775, EC 1.1.1.3). Catalysed by bifunctional aspartokinase / homoserine dehydrogenase 1: thrA; bifunctional aspartokinase / homoserine dehydrogenase 2: K0H63_17335.
4) L-Homoserine <=> O-Phospho-L-homoserine. ATP + L-Homoserine <=> ADP + O-Phospho-L-homoserine (R01771, EC 2.7.1.39). Catalysed by homoserine kinase: thrB (K0H63_04930).
5) O-Phospho-L-homoserine <=> L-Threonine. O-Phospho-L-homoserine + H2O <=> L-Threonine + Orthophosphate (R01466, EC 4.2.3.1). Catalysed by threonine synthase: thrC (K0H63_04935).

Leucine biosynthesis, 2-oxoisovalerate => 2-oxoisocaproate (module M00432, complete in this genome)
1) 3-Methyl-2-oxobutanoic acid + Acetyl-CoA <=> alpha-Isopropylmalate. alpha-Isopropylmalate + CoA <=> Acetyl-CoA + 3-Methyl-2-oxobutanoic acid + H2O (R01213, EC 2.3.3.13). Catalysed by 2-isopropylmalate synthase: leuA (K0H63_01760).
2) alpha-Isopropylmalate <=> (2R,3S)-3-Isopropylmalate. alpha-Isopropylmalate <=> 2-Isopropylmaleate + H2O (R03968, EC 4.2.1.33). Catalysed by 3-isopropylmalate/(R)-2-methylmalate dehydratase large subunit: leuC (K0H63_01770); 3-isopropylmalate/(R)-2-methylmalate dehydratase small subunit: leuD (K0H63_01775). Then: (2R,3S)-3-Isopropylmalate <=> 2-Isopropylmaleate + H2O (R04001, EC 4.2.1.33). Catalysed by 3-isopropylmalate/(R)-2-methylmalate dehydratase large subunit: leuC; 3-isopropylmalate/(R)-2-methylmalate dehydratase small subunit: leuD.
3) (2R,3S)-3-Isopropylmalate => 4-Methyl-2-oxopentanoate. (2R,3S)-3-Isopropylmalate + NAD+ <=> (2S)-2-Isopropyl-3-oxosuccinate + NADH + H+ (R04426, EC 1.1.1.85). Catalysed by 3-isopropylmalate dehydrogenase: leuB (K0H63_01765). Then: 4-Methyl-2-oxopentanoate + CO2 <=> (2S)-2-Isopropyl-3-oxosuccinate (R01652). Non-enzymatic.

dTDP-L-Rha biosynthesis, Glc-1P => dTDP-L-Rha (module M00793, complete in this genome)
1) D-Glucose 1-phosphate <=> dTDP-glucose. dTTP + D-Glucose 1-phosphate <=> Diphosphate + dTDP-glucose (R02328, EC 2.7.7.24). Catalysed by glucose-1-phosphate thymidylyltransferase: rfbA (K0H63_12520), rfbA (K0H63_12560).
2) dTDP-glucose <=> dTDP-4-oxo-6-deoxy-D-glucose. dTDP-glucose <=> dTDP-4-oxo-6-deoxy-D-glucose + H2O (R06513, EC 4.2.1.46). Catalysed by dTDP-glucose 4,6-dehydratase: K0H63_12530, rfbB (K0H63_12565).
3) dTDP-4-oxo-6-deoxy-D-glucose <=> dTDP-4-dehydro-beta-L-rhamnose (R06514, EC 5.1.3.13). Catalysed by dTDP-4-dehydrorhamnose 3,5-epimerase: rfbC (K0H63_12510), rfbC (K0H63_12550).
4) dTDP-4-dehydro-beta-L-rhamnose <=> dTDP-L-rhamnose. dTDP-L-rhamnose + NADP+ <=> dTDP-4-dehydro-beta-L-rhamnose + NADPH + H+ (R02777, EC 1.1.1.133). Catalysed by dTDP-4-dehydrorhamnose reductase: K0H63_02725, rfbD (K0H63_12515), rfbD (K0H63_12555).

Phenylalanine biosynthesis, chorismate => phenylpyruvate => phenylalanine (module M00024, complete in this genome)
1) Chorismate <=> Prephenate (R01715, EC 5.4.99.5). Catalysed by chorismate mutase / prephenate dehydratase: K0H63_04890; chorismate mutase / prephenate dehydrogenase: tyrA (K0H63_04870).
2) Prephenate <=> Phenylpyruvate. Prephenate <=> Phenylpyruvate + H2O + CO2 (R01373, EC 4.2.1.51). Catalysed by chorismate mutase / prephenate dehydratase: K0H63_04890.
3) Phenylpyruvate <=> L-Phenylalanine. L-Phenylalanine + 2-Oxoglutarate <=> Phenylpyruvate + L-Glutamate (R00694, EC 2.6.1.1, 2.6.1.57, 2.6.1.9). Catalysed by aspartate aminotransferase: K0H63_09310; histidinol-phosphate aminotransferase: hisC; aromatic-amino-acid transaminase: K0H63_10075.

Cysteine biosynthesis, serine => cysteine (module M00021, complete in this genome)
1) L-Serine <=> O-Acetyl-L-serine. L-Serine + Acetyl-CoA <=> O-Acetyl-L-serine + CoA (R00586, EC 2.3.1.30). Catalysed by serine O-acetyltransferase: cysE (K0H63_07000).
2) O-Acetyl-L-serine + Hydrogen sulfide <=> L-Cysteine. O-Acetyl-L-serine + Hydrogen sulfide <=> L-Cysteine + Acetate (R00897, EC 2.5.1.47). Catalysed by cysteine synthase: cysK (K0H63_08055), K0H63_10195.

C5 isoprenoid biosynthesis, non-mevalonate pathway (module M00096, partly present)
1) D-Glyceraldehyde 3-phosphate + Pyruvate <=> 1-Deoxy-D-xylulose 5-phosphate. Pyruvate + D-Glyceraldehyde 3-phosphate <=> 1-Deoxy-D-xylulose 5-phosphate + CO2 (R05636, EC 2.2.1.7). Catalysed by 1-deoxy-D-xylulose-5-phosphate synthase: dxs (K0H63_13560).
2) 1-Deoxy-D-xylulose 5-phosphate <=> 2-C-Methyl-D-erythritol 4-phosphate. 2-C-Methyl-D-erythritol 4-phosphate + NADP+ <=> 1-Deoxy-D-xylulose 5-phosphate + NADPH + H+ (R05688, EC 1.1.1.267). Catalysed by 1-deoxy-D-xylulose-5-phosphate reductoisomerase: ispC (K0H63_06235).
3) 2-C-Methyl-D-erythritol 4-phosphate <=> 4-(Cytidine 5'-diphospho)-2-C-methyl-D-erythritol. 2-C-Methyl-D-erythritol 4-phosphate + CTP <=> 4-(Cytidine 5'-diphospho)-2-C-methyl-D-erythritol + Diphosphate (R05633, EC 2.7.7.60). Catalysed by 2-C-methyl-D-erythritol 4-phosphate cytidylyltransferase: ispD (K0H63_05610).
4) 4-(Cytidine 5'-diphospho)-2-C-methyl-D-erythritol <=> 2-Phospho-4-(cytidine 5'-diphospho)-2-C-methyl-D-erythritol. 4-(Cytidine 5'-diphospho)-2-C-methyl-D-erythritol + ATP <=> 2-Phospho-4-(cytidine 5'-diphospho)-2-C-methyl-D-erythritol + ADP (R05634, EC 2.7.1.148). Catalysed by 4-diphosphocytidyl-2-C-methyl-D-erythritol kinase: ispE (K0H63_14230).
5) 2-Phospho-4-(cytidine 5'-diphospho)-2-C-methyl-D-erythritol <=> 2-C-Methyl-D-erythritol 2,4-cyclodiphosphate. 2-Phospho-4-(cytidine 5'-diphospho)-2-C-methyl-D-erythritol <=> 2-C-Methyl-D-erythritol 2,4-cyclodiphosphate + CMP (R05637, EC 4.6.1.12). Catalysed by 2-C-methyl-D-erythritol 2,4-cyclodiphosphate synthase: ispF (K0H63_05615).
6) 2-C-Methyl-D-erythritol 2,4-cyclodiphosphate <=> 1-Hydroxy-2-methyl-2-butenyl 4-diphosphate. 2-C-Methyl-D-erythritol 2,4-cyclodiphosphate + 2 Reduced ferredoxin <=> 1-Hydroxy-2-methyl-2-butenyl 4-diphosphate + H2O + 2 Oxidized ferredoxin (R08689, EC 1.17.7.1). Catalysed by (E)-4-hydroxy-3-methylbut-2-enyl-diphosphate synthase: ispG (K0H63_13125). Alternatively: 1-Hydroxy-2-methyl-2-butenyl 4-diphosphate + H2O + Oxidized flavodoxin <=> 2-C-Methyl-D-erythritol 2,4-cyclodiphosphate + Reduced flavodoxin (R10859, EC 1.17.7.3). Catalysed by (E)-4-hydroxy-3-methylbut-2-enyl-diphosphate synthase: ispG.
